AGORA2 Pseudomonas stutzeri 28a24: Ascorbate and aldarate metabolism
Organism: Pseudomonas stutzeri 28a24
5 reactions and 5 genes.
Reactions are grouped by the subsystem they have in other AGORA2 strains.

1. L-Arabinonate hydro-lyase (ARABTH), EC 4.2.1.25
   L-Arabinonate ⇌ 2-Dehydro-3-deoxy-L-pentonate + H2O  (cytoplasm)
   Genes: Pseudomonas_stutzeri_28a24__.RAST.CDS.2542

2. galactarate dehydratase (GALCTD), EC 4.2.1.42
   D-Galactarate → 5-Dehydro-4-deoxy-D-glucarate + H2O  (cytoplasm)
   Genes: Pseudomonas_stutzeri_28a24__.RAST.CDS.2265

3. 5-Dehydro-4-deoxy-D-glucarate hydro-lyase (decarboxylating), irreversible (D4DGCDi)
   5-Dehydro-4-deoxy-D-glucarate + H+ → 2,5-Dioxopentanoate + CO2 + H2O  (cytoplasm)
   Genes: Pseudomonas_stutzeri_28a24__.RAST.CDS.2262

4. glucarate dehydratase (GLCRD), EC 4.2.1.40
   D-glucarate(2-) → 5-Dehydro-4-deoxy-D-glucarate + H2O  (cytoplasm)
   Genes: Pseudomonas_stutzeri_28a24__.RAST.CDS.2261 or Pseudomonas_stutzeri_28a24__.RAST.CDS.2264

5. D-glucarate hydro-lyase (GLCRHL), EC 4.2.1.40
   D-glucarate(2-) → 2-Dehydro-3-deoxy-D-glucarate + H2O  (cytoplasm)
   Genes: Pseudomonas_stutzeri_28a24__.RAST.CDS.2264 or Pseudomonas_stutzeri_28a24__.RAST.CDS.2261